# Cardiolipin Biosynthesis CL(8:0/11:0/14:0/i-21:0) (SMP0304583)

Organism: Mus musculus
Category: Metabolite Pathway / Metabolic

## Summary
Cardiolipin (CL) is an important component of the inner mitochondrial membrane where it constitutes about 20% of the total lipid composition. It is essential for the optimal function of numerous enzymes that are involved in mitochondrial energy metabolism (Wikipedia). Cardiolipin biosynthesis occurs mainly in the mitochondria, but there also exists an alternative synthesis route for CDP-diacylglycerol that takes place in the endoplasmic reticulum. This second route may supplement this pathway. All membrane-localized enzymes are coloured dark green in the image. First, dihydroxyacetone phosphate (or glycerone phosphate) from glycolysis is used by the cytosolic enzyme glycerol-3-phosphate dehydrogenase [NAD(+)] to synthesize sn-glycerol 3-phosphate. Second, the mitochondrial outer membrane enzyme glycerol-3-phosphate acyltransferase esterifies an acyl-group to the sn-1 position of sn-glycerol 3-phosphate to form 1-acyl-sn-glycerol 3-phosphate (lysophosphatidic acid or LPA). Third, the enzyme 1-acyl-sn-glycerol-3-phosphate acyltransferase converts LPA into phosphatidic acid (PA or 1,2-diacyl-sn-glycerol 3-phosphate) by esterifying an acyl-group to the sn-2 position of the glycerol backbone. PA is then transferred to the inner mitochondrial membrane to continue cardiolipin synthesis. Fourth, magnesium-dependent phosphatidate cytidylyltransferase catalyzes the conversion of PA into CDP-diacylglycerol. Fifth, CDP-diacylglycerol--glycerol-3-phosphate 3-phosphatidyltransferase synthesizes phosphatidylglycerophosphate (PGP). Sixth, phosphatidylglycerophosphatase and protein-tyrosine phosphatase dephosphorylates PGP to form phosphatidylglycerol (PG). Last, cardiolipin synthase catalyzes the synthesis of cardiolipin by transferring a phosphatidyl group from a second CDP-diacylglycerol to PG. It requires a divalent metal cation cofactor.

## Reactions among these elements
1. Dihydroxyacetone phosphate + NADH => Glycerol 3-phosphate + NAD; catalyst: Glycerol-3-phosphate dehydrogenase [NAD(+)], cytoplasmic (Gpd1)
2. Octanoyl-CoA + Glycerol 3-phosphate => Coenzyme A + LysoPA(8:0/0:0); catalyst: Glycerol-3-phosphate acyltransferase (Gpam)

## Proteins
Glycerol-3-phosphate dehydrogenase [NAD(+)], cytoplasmic (Gpd1, P13707); Glycerol-3-phosphate dehydrogenase [NAD(+)], cytoplasmic (Gpd1, Q5DTS5); 1-Acyl-sn-glycerol-3-phosphate acyltransferase epsilon (Agpat5, Q9D1E8); 1-acyl-sn-glycerol-3-phosphate acyltransferase epsilon (Agpat5, Q8CGN6); Phosphatidate cytidylyltransferase 2 (Cds2, Q99L43); Phosphatidate cytidylyltransferase 2 (Cds2, Q6NSU1); CDP-diacylglycerol--glycerol-3-phosphate 3-phosphatidyltransferase, mitochondrial (Pgs1, Q8BHF7); CDP-diacylglycerol--glycerol-3-phosphate 3-phosphatidyltransferase, mitochondrial (Pgs1, Q8R4R7); Phosphatidylglycerophosphatase and protein-tyrosine phosphatase 1 (Ptpmt1, Q66GT5); Phosphatidylglycerophosphatase and protein-tyrosine phosphatase 1 (Ptpmt1, Q9D622); Glycerol-3-phosphate acyltransferase; Cardiolipin synthase

## Genes in the diagram
Gpam, Crls1

## Metabolites
Coenzyme A; Cytidine monophosphate; Cytidine triphosphate; Dihydroxyacetone phosphate; Glycerol 3-phosphate; Hydrogen Ion; LysoPA(8:0/0:0); NAD; NADH; Octanoyl-CoA; PG(16:0/16:0); Phosphate; Pyrophosphate; Undecanoyl-CoA; Water

## References
PMID 3027100, PMID 3755721, PMID 3015943, PMID 1721057, PMID 16682971, PMID 16141072